KERATAN SULFATE SYNTHESIS in an organism or community that the file does not name
Subsystem of AUG15_reduced_model_CF_ZeLa_P2_Bio148 (LewisLabUCSD/iCHO3K), a genome-scale metabolic model of an organism or community that the file does not name. It holds 59 reactions and 23 genes.

1. beta-N-acetylglucosaminylglycopeptide beta-1,4-galactosyltransferase, Golgi
   2 udpgalactose + core4 g -> 2 H+ + 2 udp c9h11n2o12p2 + keratan sulfate ii biosynthesis, precursor 1  (Golgi apparatus)
   Genes: B4galt5 or B4galt1 or B4galt3 or B4galt2 or B4galt4

2. beta-galactoside alpha-2,3-sialyltransferase
   cmp-n-acetylneuraminate + keratan sulfate ii biosynthesis, precursor 1 -> H+ + cmp c9h12n3o8p + keratan sulfate ii boisynthesis, precursor 2  (Golgi apparatus)
   Genes: St3gal4 or LOC100754088 or St3gal2 or LOC113830741

3. N-acetyllactosaminide beta-1,3-N-acetylglucosaminyltransferase, Golgi apparatus
   udp-n-acetyl-d-glucosamine + keratan sulfate ii boisynthesis, precursor 2 -> H+ + udp c9h11n2o12p2 + keratan sulfate ii biosynthesis, precursor 3  (Golgi apparatus)
   Genes: B3gnt2 or B3gnt4 or B4gat1 or B3gnt7 or B3gntl1 or B3gnt3 or B3gnt8 or B3gnt9

4. beta-N-acetylglucosaminylglycopeptide beta-1,4-galactosyltransferase, Golgi
   udpgalactose + keratan sulfate ii biosynthesis, precursor 3 -> H+ + udp c9h11n2o12p2 + keratan sulfate ii biosynthesis, precursor 4  (Golgi apparatus)
   Genes: B4galt5 or B4galt1 or B4galt3 or B4galt2 or B4galt4

5. N-acetyllactosaminide beta-1,3-N-acetylglucosaminyltransferase, Golgi apparatus
   udp-n-acetyl-d-glucosamine + keratan sulfate ii biosynthesis, precursor 4 -> H+ + udp c9h11n2o12p2 + keratan sulfate ii biosynthesis, precursor 5  (Golgi apparatus)
   Genes: B3gnt2 or B3gnt4 or B4gat1 or B3gnt7 or B3gntl1 or B3gnt3 or B3gnt8 or B3gnt9

6. galactose/N-acetylglucosamine 6-O-sulfotransferase, Golgi apparatus
   keratan sulfate ii biosynthesis, precursor 5 + 3'-phosphoadenosine 5'-phosphosulfate; (2r,3s,4r,5r)-5-(6-amino-9h-purin-9-yl)-4-hydroxy-2-({[(sulfonatooxy)phosphinato]oxy}methyl)oxolan-3-yl phosphate -> H+ + keratan sulfate ii biosynthesis, precursor 6 + adenosine 3',5'-bismonophosphate  (Golgi apparatus)
   Genes: Chst2 or Chst4 or Chst6

7. beta-N-acetylglucosaminylglycopeptide beta-1,4-galactosyltransferase, Golgi
   udpgalactose + keratan sulfate ii biosynthesis, precursor 6 -> H+ + udp c9h11n2o12p2 + keratan sulfate ii biosynthesis, precursor 7  (Golgi apparatus)
   Genes: B4galt5 or B4galt1 or B4galt3 or B4galt2 or B4galt4

8. N-acetyllactosaminide beta-1,3-N-acetylglucosaminyltransferase, Golgi apparatus
   udp-n-acetyl-d-glucosamine + keratan sulfate ii biosynthesis, precursor 7 -> H+ + udp c9h11n2o12p2 + keratan sulfate ii biosynthesis, precursor 8  (Golgi apparatus)
   Genes: B3gnt2 or B3gnt4 or B4gat1 or B3gnt7 or B3gntl1 or B3gnt3 or B3gnt8 or B3gnt9

9. galactose/N-acetylglucosamine 6-O-sulfotransferase, Golgi apparatus
   keratan sulfate ii biosynthesis, precursor 8 + 3'-phosphoadenosine 5'-phosphosulfate; (2r,3s,4r,5r)-5-(6-amino-9h-purin-9-yl)-4-hydroxy-2-({[(sulfonatooxy)phosphinato]oxy}methyl)oxolan-3-yl phosphate -> H+ + keratan sulfate ii biosynthesis, precursor 9 + adenosine 3',5'-bismonophosphate  (Golgi apparatus)
   Genes: Chst2 or Chst4 or Chst6

10. beta-N-acetylglucosaminylglycopeptide beta-1,4-galactosyltransferase, Golgi
   udpgalactose + keratan sulfate ii biosynthesis, precursor 9 -> H+ + udp c9h11n2o12p2 + keratan sulfate ii biosynthesis, precursor 10  (Golgi apparatus)
   Genes: B4galt5 or B4galt1 or B4galt3 or B4galt2 or B4galt4

11. galactose/N-acetylglucosamine 6-O-sulfotransferase, Golgi apparatus
   keratan sulfate ii biosynthesis, precursor 10 + 3'-phosphoadenosine 5'-phosphosulfate; (2r,3s,4r,5r)-5-(6-amino-9h-purin-9-yl)-4-hydroxy-2-({[(sulfonatooxy)phosphinato]oxy}methyl)oxolan-3-yl phosphate -> H+ + adenosine 3',5'-bismonophosphate + keratan sulfate ii (core 4-linked)  (Golgi apparatus)
   Genes: Chst1 or Chst3

12. beta-galactoside alpha-2,3-sialyltransferase (core 2)
   cmp-n-acetylneuraminate + core2 g -> H+ + cmp c9h12n3o8p + keratan sulfate ii biosynthesis, precursor 1  (Golgi apparatus)
   Genes: St3gal4 or LOC100754088 or St3gal2 or LOC113830741

13. beta-N-acetylglucosaminylglycopeptide beta-1,4-galactosyltransferase, Golgi
   udpgalactose + keratan sulfate ii biosynthesis, precursor 1 -> H+ + udp c9h11n2o12p2 + keratan sulfate ii biosynthesis, precursor 2  (Golgi apparatus)
   Genes: B4galt5 or B4galt1 or B4galt3 or B4galt2 or B4galt4

14. N-acetyllactosaminide beta-1,3-N-acetylglucosaminyltransferase, Golgi apparatus
   udp-n-acetyl-d-glucosamine + keratan sulfate ii biosynthesis, precursor 2 -> H+ + udp c9h11n2o12p2 + keratan sulfate ii biosynthesis, precursor 3  (Golgi apparatus)
   Genes: B3gnt2 or B3gnt4 or B4gat1 or B3gnt7 or B3gntl1 or B3gnt3 or B3gnt8 or B3gnt9

15. beta-N-acetylglucosaminylglycopeptide beta-1,4-galactosyltransferase, Golgi
   udpgalactose + keratan sulfate ii biosynthesis, precursor 3 -> H+ + udp c9h11n2o12p2 + keratan sulfate ii biosynthesis, precursor 4  (Golgi apparatus)
   Genes: B4galt5 or B4galt1 or B4galt3 or B4galt2 or B4galt4

16. N-acetyllactosaminide beta-1,3-N-acetylglucosaminyltransferase, Golgi apparatus
   udp-n-acetyl-d-glucosamine + keratan sulfate ii biosynthesis, precursor 4 -> H+ + udp c9h11n2o12p2 + keratan sulfate ii biosynthesis, precursor 5  (Golgi apparatus)
   Genes: B3gnt2 or B3gnt4 or B4gat1 or B3gnt7 or B3gntl1 or B3gnt3 or B3gnt8 or B3gnt9

17. galactose/N-acetylglucosamine 6-O-sulfotransferase, Golgi apparatus
   keratan sulfate ii biosynthesis, precursor 5 + 3'-phosphoadenosine 5'-phosphosulfate; (2r,3s,4r,5r)-5-(6-amino-9h-purin-9-yl)-4-hydroxy-2-({[(sulfonatooxy)phosphinato]oxy}methyl)oxolan-3-yl phosphate -> H+ + keratan sulfate ii biosynthesis, precursor 6 + adenosine 3',5'-bismonophosphate  (Golgi apparatus)
   Genes: Chst2 or Chst4 or Chst6

18. beta-N-acetylglucosaminylglycopeptide beta-1,4-galactosyltransferase, Golgi
   udpgalactose + keratan sulfate ii biosynthesis, precursor 6 -> H+ + udp c9h11n2o12p2 + keratan sulfate ii biosynthesis, precursor 7  (Golgi apparatus)
   Genes: B4galt5 or B4galt1 or B4galt3 or B4galt2 or B4galt4

19. N-acetyllactosaminide beta-1,3-N-acetylglucosaminyltransferase, Golgi apparatus
   udp-n-acetyl-d-glucosamine + keratan sulfate ii biosynthesis, precursor 7 -> H+ + udp c9h11n2o12p2 + keratan sulfate ii biosynthesis, precursor 8  (Golgi apparatus)
   Genes: B3gnt2 or B3gnt4 or B4gat1 or B3gnt7 or B3gntl1 or B3gnt3 or B3gnt8 or B3gnt9

20. galactose/N-acetylglucosamine 6-O-sulfotransferase, Golgi apparatus
   keratan sulfate ii biosynthesis, precursor 8 + 3'-phosphoadenosine 5'-phosphosulfate; (2r,3s,4r,5r)-5-(6-amino-9h-purin-9-yl)-4-hydroxy-2-({[(sulfonatooxy)phosphinato]oxy}methyl)oxolan-3-yl phosphate -> H+ + keratan sulfate ii biosynthesis, precursor 9 + adenosine 3',5'-bismonophosphate  (Golgi apparatus)
   Genes: Chst2 or Chst4 or Chst6

21. beta-N-acetylglucosaminylglycopeptide beta-1,4-galactosyltransferase, Golgi
   udpgalactose + keratan sulfate ii biosynthesis, precursor 9 -> H+ + udp c9h11n2o12p2 + keratan sulfate ii biosynthesis, precursor 10  (Golgi apparatus)
   Genes: B4galt5 or B4galt1 or B4galt3 or B4galt2 or B4galt4

22. galactose/N-acetylglucosamine 6-O-sulfotransferase, Golgi apparatus
   keratan sulfate ii biosynthesis, precursor 10 + 3'-phosphoadenosine 5'-phosphosulfate; (2r,3s,4r,5r)-5-(6-amino-9h-purin-9-yl)-4-hydroxy-2-({[(sulfonatooxy)phosphinato]oxy}methyl)oxolan-3-yl phosphate -> H+ + adenosine 3',5'-bismonophosphate + keratan sulfate ii (core 2-linked)  (Golgi apparatus)
   Genes: Chst1 or Chst3

23. beta-galactoside alpha-2,3-sialyltransferase (complex N-glycan)
   cmp-n-acetylneuraminate + {[galactosyl-(1,4)-n-acetyl-glucosaminyl-(1,2)-mannosyl-(1,3)-],[n-acetyl-glucosaminyl-(1,2)-mannosyl-(1,6)-]mannosyl-(1,4)-n-acetyl-glucosaminyl-(1,4)-[fucosyl-(1,6)]-n-acetyl-glucosaminyl}asparagine -> H+ + cmp c9h12n3o8p + keratan sulfate i biosynthesis, precursor 1  (Golgi apparatus)
   Genes: St3gal3

24. N-acetyllactosaminide beta-1,3-N-acetylglucosaminyltransferase, Golgi apparatus
   udp-n-acetyl-d-glucosamine + keratan sulfate i biosynthesis, precursor 1 -> H+ + udp c9h11n2o12p2 + keratan sulfate i biosynthesis, precursor 2  (Golgi apparatus)
   Genes: B3gnt2 or B3gnt4 or B4gat1 or B3gnt7 or B3gntl1 or B3gnt3 or B3gnt8 or B3gnt9

25. beta-N-acetylglucosaminylglycopeptide beta-1,4-galactosyltransferase, Golgi
   udpgalactose + keratan sulfate i biosynthesis, precursor 2 -> H+ + udp c9h11n2o12p2 + keratan sulfate i biosynthesis, precursor 3  (Golgi apparatus)
   Genes: B4galt5 or B4galt1 or B4galt3 or B4galt2 or B4galt4

26. N-acetyllactosaminide beta-1,3-N-acetylglucosaminyltransferase, Golgi apparatus
   udp-n-acetyl-d-glucosamine + keratan sulfate i biosynthesis, precursor 3 -> H+ + udp c9h11n2o12p2 + keratan sulfate i biosynthesis, precursor 4  (Golgi apparatus)
   Genes: B3gnt2 or B3gnt4 or B4gat1 or B3gnt7 or B3gntl1 or B3gnt3 or B3gnt8 or B3gnt9

27. galactose/N-acetylglucosamine 6-O-sulfotransferase, Golgi apparatus
   keratan sulfate i biosynthesis, precursor 4 + 3'-phosphoadenosine 5'-phosphosulfate; (2r,3s,4r,5r)-5-(6-amino-9h-purin-9-yl)-4-hydroxy-2-({[(sulfonatooxy)phosphinato]oxy}methyl)oxolan-3-yl phosphate -> H+ + keratan sulfate i biosynthesis, precursor 5 + adenosine 3',5'-bismonophosphate  (Golgi apparatus)
   Genes: Chst2 or Chst4 or Chst6

28. beta-N-acetylglucosaminylglycopeptide beta-1,4-galactosyltransferase, Golgi
   udpgalactose + keratan sulfate i biosynthesis, precursor 5 -> H+ + udp c9h11n2o12p2 + keratan sulfate i biosynthesis, precursor 6  (Golgi apparatus)
   Genes: B4galt5 or B4galt1 or B4galt3 or B4galt2 or B4galt4

29. N-acetyllactosaminide beta-1,3-N-acetylglucosaminyltransferase, Golgi apparatus
   udp-n-acetyl-d-glucosamine + keratan sulfate i biosynthesis, precursor 6 -> H+ + udp c9h11n2o12p2 + keratan sulfate i biosynthesis, precursor 7  (Golgi apparatus)
   Genes: B3gnt2 or B3gnt4 or B4gat1 or B3gnt7 or B3gntl1 or B3gnt3 or B3gnt8 or B3gnt9

30. galactose/N-acetylglucosamine 6-O-sulfotransferase, Golgi apparatus
   keratan sulfate i biosynthesis, precursor 7 + 3'-phosphoadenosine 5'-phosphosulfate; (2r,3s,4r,5r)-5-(6-amino-9h-purin-9-yl)-4-hydroxy-2-({[(sulfonatooxy)phosphinato]oxy}methyl)oxolan-3-yl phosphate -> H+ + keratan sulfate i biosynthesis, precursor 8 + adenosine 3',5'-bismonophosphate  (Golgi apparatus)
   Genes: Chst2 or Chst4 or Chst6

31. beta-N-acetylglucosaminylglycopeptide beta-1,4-galactosyltransferase, Golgi
   udpgalactose + keratan sulfate i biosynthesis, precursor 8 -> H+ + udp c9h11n2o12p2 + keratan sulfate i biosynthesis, precursor 9  (Golgi apparatus)
   Genes: B4galt5 or B4galt1 or B4galt3 or B4galt2 or B4galt4

32. N-acetyllactosaminide beta-1,3-N-acetylglucosaminyltransferase, Golgi apparatus
   udp-n-acetyl-d-glucosamine + keratan sulfate i biosynthesis, precursor 9 -> H+ + udp c9h11n2o12p2 + keratan sulfate i biosynthesis, precursor 10  (Golgi apparatus)
   Genes: B3gnt2 or B3gnt4 or B4gat1 or B3gnt7 or B3gntl1 or B3gnt3 or B3gnt8 or B3gnt9

33. galactose/N-acetylglucosamine 6-O-sulfotransferase, Golgi apparatus
   keratan sulfate i biosynthesis, precursor 10 + 3'-phosphoadenosine 5'-phosphosulfate; (2r,3s,4r,5r)-5-(6-amino-9h-purin-9-yl)-4-hydroxy-2-({[(sulfonatooxy)phosphinato]oxy}methyl)oxolan-3-yl phosphate -> H+ + keratan sulfate i biosynthesis, precursor 11 + adenosine 3',5'-bismonophosphate  (Golgi apparatus)
   Genes: Chst2 or Chst4 or Chst6

34. beta-N-acetylglucosaminylglycopeptide beta-1,4-galactosyltransferase, Golgi
   udpgalactose + keratan sulfate i biosynthesis, precursor 11 -> H+ + udp c9h11n2o12p2 + keratan sulfate i biosynthesis, precursor 12  (Golgi apparatus)
   Genes: B4galt5 or B4galt1 or B4galt3 or B4galt2 or B4galt4

35. N-acetyllactosaminide beta-1,3-N-acetylglucosaminyltransferase, Golgi apparatus
   udp-n-acetyl-d-glucosamine + keratan sulfate i biosynthesis, precursor 12 -> H+ + udp c9h11n2o12p2 + keratan sulfate i biosynthesis, precursor 13  (Golgi apparatus)
   Genes: B3gnt2 or B3gnt4 or B4gat1 or B3gnt7 or B3gntl1 or B3gnt3 or B3gnt8 or B3gnt9

36. galactose/N-acetylglucosamine 6-O-sulfotransferase, Golgi apparatus
   keratan sulfate i biosynthesis, precursor 13 + 3'-phosphoadenosine 5'-phosphosulfate; (2r,3s,4r,5r)-5-(6-amino-9h-purin-9-yl)-4-hydroxy-2-({[(sulfonatooxy)phosphinato]oxy}methyl)oxolan-3-yl phosphate -> H+ + keratan sulfate i biosynthesis, precursor 14 + adenosine 3',5'-bismonophosphate  (Golgi apparatus)
   Genes: Chst2 or Chst4 or Chst6

37. beta-N-acetylglucosaminylglycopeptide beta-1,4-galactosyltransferase, Golgi
   udpgalactose + keratan sulfate i biosynthesis, precursor 14 -> H+ + udp c9h11n2o12p2 + keratan sulfate i biosynthesis, precursor 15  (Golgi apparatus)
   Genes: B4galt5 or B4galt1 or B4galt3 or B4galt2 or B4galt4

38. N-acetyllactosaminide beta-1,3-N-acetylglucosaminyltransferase, Golgi apparatus
   udp-n-acetyl-d-glucosamine + keratan sulfate i biosynthesis, precursor 15 -> H+ + udp c9h11n2o12p2 + keratan sulfate i biosynthesis, precursor 16  (Golgi apparatus)
   Genes: B3gnt2 or B3gnt4 or B4gat1 or B3gnt7 or B3gntl1 or B3gnt3 or B3gnt8 or B3gnt9

39. galactose/N-acetylglucosamine 6-O-sulfotransferase, Golgi apparatus
   keratan sulfate i biosynthesis, precursor 16 + 3'-phosphoadenosine 5'-phosphosulfate; (2r,3s,4r,5r)-5-(6-amino-9h-purin-9-yl)-4-hydroxy-2-({[(sulfonatooxy)phosphinato]oxy}methyl)oxolan-3-yl phosphate -> H+ + keratan sulfate i biosynthesis, precursor 17 + adenosine 3',5'-bismonophosphate  (Golgi apparatus)
   Genes: Chst2 or Chst4 or Chst6

40. beta-N-acetylglucosaminylglycopeptide beta-1,4-galactosyltransferase, Golgi
   udpgalactose + keratan sulfate i biosynthesis, precursor 17 -> H+ + udp c9h11n2o12p2 + keratan sulfate i biosynthesis, precursor 18  (Golgi apparatus)
   Genes: B4galt5 or B4galt1 or B4galt3 or B4galt2 or B4galt4

41. N-acetyllactosaminide beta-1,3-N-acetylglucosaminyltransferase, Golgi apparatus
   udp-n-acetyl-d-glucosamine + keratan sulfate i biosynthesis, precursor 18 -> H+ + udp c9h11n2o12p2 + keratan sulfate i biosynthesis, precursor 19  (Golgi apparatus)
   Genes: B3gnt2 or B3gnt4 or B4gat1 or B3gnt7 or B3gntl1 or B3gnt3 or B3gnt8 or B3gnt9

42. galactose/N-acetylglucosamine 6-O-sulfotransferase, Golgi apparatus
   keratan sulfate i biosynthesis, precursor 19 + 3'-phosphoadenosine 5'-phosphosulfate; (2r,3s,4r,5r)-5-(6-amino-9h-purin-9-yl)-4-hydroxy-2-({[(sulfonatooxy)phosphinato]oxy}methyl)oxolan-3-yl phosphate -> H+ + keratan sulfate i biosynthesis, precursor 20 + adenosine 3',5'-bismonophosphate  (Golgi apparatus)
   Genes: Chst2 or Chst4 or Chst6

43. beta-N-acetylglucosaminylglycopeptide beta-1,4-galactosyltransferase, Golgi
   udpgalactose + keratan sulfate i biosynthesis, precursor 20 -> H+ + udp c9h11n2o12p2 + keratan sulfate i biosynthesis, precursor 21  (Golgi apparatus)
   Genes: B4galt5 or B4galt1 or B4galt3 or B4galt2 or B4galt4

44. N-acetyllactosaminide beta-1,3-N-acetylglucosaminyltransferase, Golgi apparatus
   udp-n-acetyl-d-glucosamine + keratan sulfate i biosynthesis, precursor 21 -> H+ + udp c9h11n2o12p2 + keratan sulfate i biosynthesis, precursor 22  (Golgi apparatus)
   Genes: B3gnt2 or B3gnt4 or B4gat1 or B3gnt7 or B3gntl1 or B3gnt3 or B3gnt8 or B3gnt9

45. galactose/N-acetylglucosamine 6-O-sulfotransferase, Golgi apparatus
   keratan sulfate i biosynthesis, precursor 22 + 3'-phosphoadenosine 5'-phosphosulfate; (2r,3s,4r,5r)-5-(6-amino-9h-purin-9-yl)-4-hydroxy-2-({[(sulfonatooxy)phosphinato]oxy}methyl)oxolan-3-yl phosphate -> H+ + keratan sulfate i biosynthesis, precursor 23 + adenosine 3',5'-bismonophosphate  (Golgi apparatus)
   Genes: Chst2 or Chst4 or Chst6

46. beta-N-acetylglucosaminylglycopeptide beta-1,4-galactosyltransferase, Golgi
   udpgalactose + keratan sulfate i biosynthesis, precursor 23 -> H+ + udp c9h11n2o12p2 + keratan sulfate i biosynthesis, precursor 24  (Golgi apparatus)
   Genes: B4galt5 or B4galt1 or B4galt3 or B4galt2 or B4galt4

47. N-acetyllactosaminide beta-1,3-N-acetylglucosaminyltransferase, Golgi apparatus
   udp-n-acetyl-d-glucosamine + keratan sulfate i biosynthesis, precursor 24 -> H+ + udp c9h11n2o12p2 + keratan sulfate i biosynthesis, precursor 25  (Golgi apparatus)
   Genes: B3gnt2 or B3gnt4 or B4gat1 or B3gnt7 or B3gntl1 or B3gnt3 or B3gnt8 or B3gnt9

48. galactose/N-acetylglucosamine 6-O-sulfotransferase, Golgi apparatus
   keratan sulfate i biosynthesis, precursor 25 + 3'-phosphoadenosine 5'-phosphosulfate; (2r,3s,4r,5r)-5-(6-amino-9h-purin-9-yl)-4-hydroxy-2-({[(sulfonatooxy)phosphinato]oxy}methyl)oxolan-3-yl phosphate -> H+ + keratan sulfate i biosynthesis, precursor 26 + adenosine 3',5'-bismonophosphate  (Golgi apparatus)
   Genes: Chst2 or Chst4 or Chst6

49. beta-N-acetylglucosaminylglycopeptide beta-1,4-galactosyltransferase, Golgi
   udpgalactose + keratan sulfate i biosynthesis, precursor 26 -> H+ + udp c9h11n2o12p2 + keratan sulfate i biosynthesis, precursor 27  (Golgi apparatus)
   Genes: B4galt5 or B4galt1 or B4galt3 or B4galt2 or B4galt4

50. N-acetyllactosaminide beta-1,3-N-acetylglucosaminyltransferase, Golgi apparatus
   udp-n-acetyl-d-glucosamine + keratan sulfate i biosynthesis, precursor 27 -> H+ + udp c9h11n2o12p2 + keratan sulfate i biosynthesis, precursor 28  (Golgi apparatus)
   Genes: B3gnt2 or B3gnt4 or B4gat1 or B3gnt7 or B3gntl1 or B3gnt3 or B3gnt8 or B3gnt9

51. galactose/N-acetylglucosamine 6-O-sulfotransferase, Golgi apparatus
   keratan sulfate i biosynthesis, precursor 28 + 3'-phosphoadenosine 5'-phosphosulfate; (2r,3s,4r,5r)-5-(6-amino-9h-purin-9-yl)-4-hydroxy-2-({[(sulfonatooxy)phosphinato]oxy}methyl)oxolan-3-yl phosphate -> H+ + keratan sulfate i biosynthesis, precursor 29 + adenosine 3',5'-bismonophosphate  (Golgi apparatus)
   Genes: Chst2 or Chst4 or Chst6

52. beta-N-acetylglucosaminylglycopeptide beta-1,4-galactosyltransferase, Golgi
   udpgalactose + keratan sulfate i biosynthesis, precursor 29 -> H+ + udp c9h11n2o12p2 + keratan sulfate i biosynthesis, precursor 30  (Golgi apparatus)
   Genes: B4galt5 or B4galt1 or B4galt3 or B4galt2 or B4galt4

53. N-acetyllactosaminide beta-1,3-N-acetylglucosaminyltransferase, Golgi apparatus
   udp-n-acetyl-d-glucosamine + keratan sulfate i biosynthesis, precursor 30 -> H+ + udp c9h11n2o12p2 + keratan sulfate i biosynthesis, precursor 31  (Golgi apparatus)
   Genes: B3gnt2 or B3gnt4 or B4gat1 or B3gnt7 or B3gntl1 or B3gnt3 or B3gnt8 or B3gnt9

54. galactose/N-acetylglucosamine 6-O-sulfotransferase, Golgi apparatus
   keratan sulfate i biosynthesis, precursor 31 + 3'-phosphoadenosine 5'-phosphosulfate; (2r,3s,4r,5r)-5-(6-amino-9h-purin-9-yl)-4-hydroxy-2-({[(sulfonatooxy)phosphinato]oxy}methyl)oxolan-3-yl phosphate -> H+ + keratan sulfate i biosynthesis, precursor 32 + adenosine 3',5'-bismonophosphate  (Golgi apparatus)
   Genes: Chst2 or Chst4 or Chst6

55. beta-N-acetylglucosaminylglycopeptide beta-1,4-galactosyltransferase, Golgi
   udpgalactose + keratan sulfate i biosynthesis, precursor 32 -> H+ + udp c9h11n2o12p2 + keratan sulfate i biosynthesis, precursor 33  (Golgi apparatus)
   Genes: B4galt5 or B4galt1 or B4galt3 or B4galt2 or B4galt4

56. N-acetyllactosaminide beta-1,3-N-acetylglucosaminyltransferase, Golgi apparatus
   udp-n-acetyl-d-glucosamine + keratan sulfate i biosynthesis, precursor 33 -> H+ + udp c9h11n2o12p2 + keratan sulfate i biosynthesis, precursor 34  (Golgi apparatus)
   Genes: B3gnt2 or B3gnt4 or B4gat1 or B3gnt7 or B3gntl1 or B3gnt3 or B3gnt8 or B3gnt9

57. galactose/N-acetylglucosamine 6-O-sulfotransferase, Golgi apparatus
   keratan sulfate i biosynthesis, precursor 34 + 3'-phosphoadenosine 5'-phosphosulfate; (2r,3s,4r,5r)-5-(6-amino-9h-purin-9-yl)-4-hydroxy-2-({[(sulfonatooxy)phosphinato]oxy}methyl)oxolan-3-yl phosphate -> H+ + keratan sulfate i biosynthesis, precursor 35 + adenosine 3',5'-bismonophosphate  (Golgi apparatus)
   Genes: Chst2 or Chst4 or Chst6

58. beta-N-acetylglucosaminylglycopeptide beta-1,4-galactosyltransferase, Golgi
   udpgalactose + keratan sulfate i biosynthesis, precursor 35 -> H+ + udp c9h11n2o12p2 + keratan sulfate i biosynthesis, precursor 36  (Golgi apparatus)
   Genes: B4galt5 or B4galt1 or B4galt3 or B4galt2 or B4galt4

59. galactose/N-acetylglucosamine 6-O-sulfotransferase, Golgi apparatus
   keratan sulfate i biosynthesis, precursor 36 + 3'-phosphoadenosine 5'-phosphosulfate; (2r,3s,4r,5r)-5-(6-amino-9h-purin-9-yl)-4-hydroxy-2-({[(sulfonatooxy)phosphinato]oxy}methyl)oxolan-3-yl phosphate -> H+ + adenosine 3',5'-bismonophosphate + keratan sulfate i  (Golgi apparatus)
   Genes: Chst1 or Chst3